filtered-Reactions.tbl (DriesClose/Validation-PaRMMoSaHN): UDP-N-acetyl-alpha-D-mannosaminouronate biosynthesis
Organism: an organism or community that the file does not name
3 reactions and 1 gene.

1. UDP-N-acetyl-D-glucosamine 2-epimerase, EC 5.1.3.14
   H2O + UDP-N-acetylglucosamine -> UDP + N-Acetyl-D-mannosamine  (cytosol)
   Genes: KMAKEL_05485

2. UDP-N-acetyl-D-glucosamine 2-epimerase, EC 5.1.3.14
   UDP-N-acetylglucosamine <-> UDP-N-acetyl-D-mannosamine  (cytosol)
   Genes: KMAKEL_05485

3. N-acetyl-D-mannosamine N-acetylmannosaminohydrolase, EC 5.1.3.14
   H2O + UDP-N-acetyl-D-mannosamine -> UDP + N-Acetyl-D-mannosamine  (cytosol)
   Genes: KMAKEL_05485